Pathway: Terpenoid backbone biosynthesis - Mesorhizobium sp. PAMC28654
KEGG pathway mesi00900
Organism: Mesorhizobium sp. PAMC28654 (Prokaryotes > Bacteria > Alphaproteobacteria > Mesorhizobium)
Genes are placed on KEGG's reference pathway by orthology. The organism may not use every step.
Only part of this genome's gene assignments is listed here.
Class: Metabolism > Metabolism of terpenoids and polyketides

Terpenoids, also known as isoprenoids, are a large class of natural products consisting of isoprene (C5) units. There are two biosynthetic pathways, the mevalonate pathway and the non-mevalonate pathway or the MEP/DOXP pathway, for the terpenoid building blocks: isopentenyl diphosphate (IPP) and dimethylallyl diphosphate (DMAPP). The action of prenyltransferases then generates higher-order building blocks: geranyl diphosphate (GPP), farsenyl diphosphate (FPP), and geranylgeranyl diphosphate (GGPP), which are the precursors of monoterpenoids (C10), sesquiterpenoids (C15), and diterpenoids (C20), respectively. Condensation of these building blocks gives rise to the precursors of sterols (C30) and carotenoids (C40). The MEP/DOXP pathway is absent in higher animals and fungi, but in green plants the MEP/DOXP and mevalonate pathways co-exist in separate cellular compartments. The MEP/DOXP pathway, operating in the plastids, is responsible for the formation of essential oil monoterpenes and linalyl acetate, some sesquiterpenes, diterpenes, and carotenoids and phytol. The mevalonate pathway, operating in the cytosol, gives rise to triterpenes, sterols, and most sesquiterpenes.

## C5 isoprenoid biosynthesis, non-mevalonate pathway (module M00096, partly present)
1) D-Glyceraldehyde 3-phosphate + Pyruvate <=> 1-Deoxy-D-xylulose 5-phosphate. Pyruvate + D-Glyceraldehyde 3-phosphate <=> 1-Deoxy-D-xylulose 5-phosphate + CO2 (R05636, EC 2.2.1.7). Catalysed by 1-deoxy-D-xylulose-5-phosphate synthase: dxs (LGH82_11040).
2) 1-Deoxy-D-xylulose 5-phosphate => 2-C-Methyl-D-erythritol 4-phosphate. Reaction R05688.
3) 2-C-Methyl-D-erythritol 4-phosphate => 4-(Cytidine 5'-diphospho)-2-C-methyl-D-erythritol. Reaction R05633.
4) 4-(Cytidine 5'-diphospho)-2-C-methyl-D-erythritol => 2-Phospho-4-(cytidine 5'-diphospho)-2-C-methyl-D-erythritol. 4-(Cytidine 5'-diphospho)-2-C-methyl-D-erythritol + ATP <=> 2-Phospho-4-(cytidine 5'-diphospho)-2-C-methyl-D-erythritol + ADP (R05634, EC 2.7.1.148). Catalysed by 4-diphosphocytidyl-2-C-methyl-D-erythritol kinase: LGH82_11260.
5) 2-Phospho-4-(cytidine 5'-diphospho)-2-C-methyl-D-erythritol => 2-C-Methyl-D-erythritol 2,4-cyclodiphosphate. Reaction R05637.
6) 2-C-Methyl-D-erythritol 2,4-cyclodiphosphate => 1-Hydroxy-2-methyl-2-butenyl 4-diphosphate. 2-C-Methyl-D-erythritol 2,4-cyclodiphosphate + 2 Reduced ferredoxin <=> 1-Hydroxy-2-methyl-2-butenyl 4-diphosphate + H2O + 2 Oxidized ferredoxin (R08689, EC 1.17.7.1). Catalysed by (E)-4-hydroxy-3-methylbut-2-enyl-diphosphate synthase: ispG (LGH82_22475). Alternatively: 1-Hydroxy-2-methyl-2-butenyl 4-diphosphate + H2O + Oxidized flavodoxin <=> 2-C-Methyl-D-erythritol 2,4-cyclodiphosphate + Reduced flavodoxin (R10859, EC 1.17.7.3). Catalysed by (E)-4-hydroxy-3-methylbut-2-enyl-diphosphate synthase: ispG.
7) 1-Hydroxy-2-methyl-2-butenyl 4-diphosphate => Isopentenyl diphosphate. 1-Hydroxy-2-methyl-2-butenyl 4-diphosphate + 2 Reduced ferredoxin + 2 H+ <=> Isopentenyl diphosphate + 2 Oxidized ferredoxin + H2O (R05884, EC 1.17.7.4). Catalysed by 4-hydroxy-3-methylbut-2-en-1-yl diphosphate reductase: ispH (LGH82_10830).
8) Isopentenyl diphosphate <=> Dimethylallyl diphosphate. Reaction R01123.

## Further reactions
* 1-Hydroxy-2-methyl-2-butenyl 4-diphosphate => Dimethylallyl diphosphate. Dimethylallyl diphosphate + 2 Oxidized ferredoxin + H2O <=> 1-Hydroxy-2-methyl-2-butenyl 4-diphosphate + 2 Reduced ferredoxin + 2 H+ (R08210, EC 1.17.7.4). Catalysed by 4-hydroxy-3-methylbut-2-en-1-yl diphosphate reductase: ispH.
